One subsystem of Path2Models BMID000000141912, a genome-scale metabolic model of Chlorobaculum parvum (strain NCIB 8327): 5 reactions and 4 genes.
The model assigns no subsystems; reactions are grouped by the KEGG pathway of their KEGG reaction, so a group may be only a fragment of its pathway. Arrows are two-way because the pipeline did not curate directions.

1. D-glyceraldehyde-3-phosphate aldose-ketose-isomerase, EC 5.3.1.1
   glycerone phosphate ⇌ D-glyceraldehyde 3-phosphate  (intracellular)
   Genes: Cpar_1541 or MetaCyc_GH95_1584_MONOMER

2. 1D-myo-Inositol 4-phosphate phosphohydrolase, EC 3.1.3.25
   H2O + 1D-myo-inositol 4-phosphate(2-) ⇌ myo-inositol + phosphate  (intracellular)
   Genes: Cpar_0529 or MetaCyc_GH95_544_MONOMER

3. 1D-myo-Inositol 3-phosphate phosphohydrolase, EC 3.1.3.25
   H2O + 1D-myo-inositol 3-phosphate(2-) ⇌ myo-inositol + phosphate  (intracellular)
   Genes: Cpar_0529 or MetaCyc_GH95_544_MONOMER

4. 1D-myo-Inositol 1-phosphate phosphohydrolase, EC 3.1.3.25
   H2O + 1D-myo-inositol 1-phosphate(2-) ⇌ myo-inositol + phosphate  (intracellular)
   Genes: Cpar_0529

5. 1D-myo-inositol-3-phosphate lyase (isomerizing), EC 5.5.1.4
   beta-D-glucose 6-phosphate(2-) ⇌ 1D-myo-inositol 3-phosphate(2-)  (intracellular)

Subsystem: Inositol phosphate metabolism